A KEGG organism pathway
Organism: Geobacillus sp. JS12 (Prokaryotes > Bacteria > Bacilli > Geobacillus)
The steps and any description are KEGG's general ones. This genome's genes are matched to them by orthology.

Reaction sequence 1:
1. D-Fructose 6-phosphate => D-Glucosamine 6-phosphate. L-Glutamine + D-Fructose 6-phosphate <=> L-Glutamate + D-Glucosamine 6-phosphate (R00768, EC 2.6.1.16). Catalysed by glutamine---fructose-6-phosphate transaminase (isomerizing): A0V43_16285.
2. D-Glucosamine 6-phosphate <=> alpha-D-Glucosamine 1-phosphate. alpha-D-Glucosamine 1-phosphate <=> D-Glucosamine 6-phosphate (R02060, EC 5.4.2.10). Catalysed by phosphoglucosamine mutase: A0V43_16280.
3. alpha-D-Glucosamine 1-phosphate => N-Acetyl-alpha-D-glucosamine 1-phosphate. Acetyl-CoA + alpha-D-Glucosamine 1-phosphate <=> CoA + N-Acetyl-alpha-D-glucosamine 1-phosphate (R05332, EC 2.3.1.157). Catalysed by bifunctional UDP-N-acetylglucosamine pyrophosphorylase / glucosamine-1-phosphate N-acetyltransferase: glmU (A0V43_15425).
4. N-Acetyl-alpha-D-glucosamine 1-phosphate => UDP-N-acetyl-alpha-D-glucosamine. UTP + N-Acetyl-alpha-D-glucosamine 1-phosphate <=> Diphosphate + UDP-N-acetyl-alpha-D-glucosamine (R00416, EC 2.7.7.23). Catalysed by bifunctional UDP-N-acetylglucosamine pyrophosphorylase / glucosamine-1-phosphate N-acetyltransferase: glmU.
5. UDP-N-acetyl-alpha-D-glucosamine => UDP-N-acetyl-3-(1-carboxyvinyl)-D-glucosamine. Phosphoenolpyruvate + UDP-N-acetyl-alpha-D-glucosamine <=> UDP-N-acetyl-3-(1-carboxyvinyl)-D-glucosamine + Orthophosphate (R00660, EC 2.5.1.7). Catalysed by UDP-N-acetylglucosamine 1-carboxyvinyltransferase: A0V43_14395, A0V43_14600.
6. UDP-N-acetyl-3-(1-carboxyvinyl)-D-glucosamine => UDP-N-acetylmuramate. UDP-N-acetylmuramate + NAD+ <=> UDP-N-acetyl-3-(1-carboxyvinyl)-D-glucosamine + NADH + H+ (R03191, EC 1.3.1.98). Catalysed by UDP-N-acetylmuramate dehydrogenase: murB (A0V43_01920). Alternatively: UDP-N-acetylmuramate + NADP+ <=> UDP-N-acetyl-3-(1-carboxyvinyl)-D-glucosamine + NADPH + H+ (R03192, EC 1.3.1.98). Catalysed by UDP-N-acetylmuramate dehydrogenase: murB.

Reaction sequence 2:
1. alpha-D-Glucose => alpha-D-Glucose 6-phosphate. ATP + alpha-D-Glucose <=> ADP + alpha-D-Glucose 6-phosphate (R01786, EC 2.7.1.2). Catalysed by glucokinase: A0V43_10110.
2. alpha-D-Glucose 6-phosphate <=> D-Glucose 1-phosphate. D-Glucose 1-phosphate <=> alpha-D-Glucose 6-phosphate (R00959, EC 5.4.2.2). Catalysed by phosphoglucomutase: A0V43_00370; phosphomannomutase / phosphoglucomutase: A0V43_17625.
3. D-Glucose 1-phosphate <=> UDP-glucose. UTP + D-Glucose 1-phosphate <=> Diphosphate + UDP-glucose (R00289, EC 2.7.7.9). Catalysed by UTP--glucose-1-phosphate uridylyltransferase: A0V43_14085.

Reaction sequence 3:
1. D-Fructose 6-phosphate <=> D-Mannose 6-phosphate. D-Mannose 6-phosphate <=> D-Fructose 6-phosphate (R00772, EC 5.3.1.8). Catalysed by mannose-6-phosphate isomerase: A0V43_14980.
2. D-Mannose 6-phosphate <=> D-Mannose 1-phosphate (R01818, EC 5.4.2.8). Catalysed by phosphomannomutase / phosphoglucomutase: A0V43_17625.
3. D-Mannose 1-phosphate <=> GDP-mannose. GTP + D-Mannose 1-phosphate <=> Diphosphate + GDP-mannose (R00885, EC 2.7.7.13). Catalysed by mannose-1-phosphate guanylyltransferase: A0V43_17610.

Reaction sequence 4:
1. alpha-D-Galactose => alpha-D-Galactose 1-phosphate. ATP + alpha-D-Galactose <=> ADP + alpha-D-Galactose 1-phosphate (R01092, EC 2.7.1.6). Catalysed by galactokinase: A0V43_08720.
2. alpha-D-Galactose 1-phosphate <=> UDP-alpha-D-galactose. UDP-glucose + alpha-D-Galactose 1-phosphate <=> D-Glucose 1-phosphate + UDP-alpha-D-galactose (R00955, EC 2.7.7.12). Catalysed by UDPglucose--hexose-1-phosphate uridylyltransferase: A0V43_08710.

Reaction sequence 5:
1. UDP-glucose => UDP-glucuronate. UDP-glucose + H2O + 2 NAD+ <=> UDP-glucuronate + 2 NADH + 2 H+ (R00286, EC 1.1.1.22). Catalysed by UDPglucose 6-dehydrogenase: A0V43_01620, A0V43_13995.
2. UDP-glucuronate <=> UDP-D-galacturonate (R01385, EC 5.1.3.6). Catalysed by UDP-glucuronate 4-epimerase: A0V43_11280.

Further reactions:
  UDP-glucose <=> UDP-alpha-D-galactose (R00291, EC 5.1.3.2). Catalysed by UDP-glucose 4-epimerase: A0V43_08715.
  D-Glucosamine 6-phosphate => D-Fructose 6-phosphate. D-Glucosamine 6-phosphate + H2O <=> D-Fructose 6-phosphate + Ammonia (R00765, EC 3.5.99.6). Catalysed by glucosamine-6-phosphate deaminase: A0V43_09325.
  N-Acetyl-D-glucosamine => N-Acetyl-D-glucosamine 6-phosphate. Protein N(pi)-phospho-L-histidine + N-Acetyl-D-glucosamine <=> Protein histidine + N-Acetyl-D-glucosamine 6-phosphate (R05199, EC 2.7.1.193). Catalysed by sugar PTS system EIIA component: A0V43_14885.
  N-Acetylmuramate => N-Acetylmuramic acid 6-phosphate. N-Acetylmuramate + Protein N(pi)-phospho-L-histidine <=> N-Acetylmuramic acid 6-phosphate + Protein histidine (R08559, EC 2.7.1.192). Catalysed by sugar PTS system EIIA component: A0V43_14885.
  alpha-D-Glucose 6-phosphate <=> beta-D-Fructose 6-phosphate (R02740, EC 5.3.1.9). Catalysed by glucose-6-phosphate isomerase: A0V43_12540.
  alpha-D-Glucose 6-phosphate <=> D-Fructose 6-phosphate (R13199, EC 5.3.1.9). Catalysed by glucose-6-phosphate isomerase: A0V43_12540.
  D-Glucose 1-phosphate <=> ADP-glucose. ATP + D-Glucose 1-phosphate <=> Diphosphate + ADP-glucose (R00948, EC 2.7.7.27). Catalysed by glucose-1-phosphate adenylyltransferase: A0V43_12310, glgC (A0V43_12315).
  1,4-beta-D-Xylan => D-Xylose. D-Xylose + 1,4-beta-D-Xylan <=> 1,4-beta-D-Xylan + H2O (R01433, EC 3.2.1.37). Catalysed by xylan 1,4-beta-xylosidase: A0V43_06695; xylan 1,4-beta-xylosidase: A0V43_06805.
  Arabinan => L-Arabinose. Arabinan + H2O <=> Arabinan + L-Arabinose (R01762, EC 3.2.1.55). Catalysed by alpha-L-arabinofuranosidase: A0V43_06880, A0V43_06885.
  D-Fructose => D-Fructose 6-phosphate. ATP + D-Fructose <=> ADP + D-Fructose 6-phosphate (R00760, EC 2.7.1.4). Catalysed by fructokinase: A0V43_13845.
  D-Glucose => alpha-D-Glucose 6-phosphate. Protein N(pi)-phospho-L-histidine + D-Glucose <=> Protein histidine + alpha-D-Glucose 6-phosphate (R02738, EC 2.7.1.199). Catalysed by sugar PTS system EIIA component: A0V43_14885; glucose PTS system EIICBA or EIICB component: A0V43_02255.

The pathway described above: Amino sugar and nucleotide sugar metabolism - Geobacillus sp. JS12
KEGG pathway gej00520
Class: Metabolism > Glycan biosynthesis and metabolism

Modules complete in this genome:
  UDP-Glc biosynthesis, Glc => UDP-Glc (M00549)
  UDP-Gal biosynthesis, Gal => UDP-Gal (M00554)
  UDP-GlcNAc biosynthesis, prokaryotes, Fru-6P => UDP-GlcNAc (M00909)
  UDP-MurNAc biosynthesis, Fru-6P => UDP-MurNAc (M00995)
  UDP-GlcA/GalA biosynthesis, UDP-Glc => UDP-GlcA => UDP-GalA (M00999)
  GDP-Man biosynthesis, Fru-6P => GDP-Man (M01000)
